One subsystem of Generated from BioCyc Pathway/Genome Database (SystemsBioinformatics/pub-data), a genome-scale metabolic model of an organism or community that the file does not name: 3 reactions.

reaction | equation | compartment | EC | gene rule | PMID
2-oxoglutarate dioxygenase (ethylene-forming) | oxygen + 2-oxoglutarate + 2 H+ -> ethene + 3 CO2 + H2O | CCO-CYTOSOL | 1.13.12.19 | - | -
L-arginine,2-oxoglutarate:oxygen oxidoreductase ((3S)-hydroxylating) | L-arginine + oxygen + 2-oxoglutarate -> (3S)-3-hydroxy-L-arginine + succinate + CO2 | CCO-CYTOSOL | 1.14.11.41 | - | -
L-hydroxyarginine lyase | (3S)-3-hydroxy-L-arginine -> guanidinium + (S)-1-pyrroline-5-carboxylate + H+ + H2O | CCO-CYTOSOL | - | - | -

Subsystem: ethylene biosynthesis II (microbes)